One subsystem of Path2Models BMID000000141659, a genome-scale metabolic model of Pseudoxanthomonas suwonensis (strain 11-1): 11 reactions and 12 genes.
The model assigns no subsystems; reactions are grouped by the KEGG pathway of their KEGG reaction, so a group may be only a fragment of its pathway. Arrows are two-way because the pipeline did not curate directions.

reaction | equation | compartment | EC | gene rule | PMID
R07764 | H2O + (2E)-Octadecenoyl-[acp] <-> 3-Hydroxyoctadecanoyl-[acp] | intracellular | 4.2.1.134 | Psesu_0789 | -
R07763 | H(+) + 3-Oxostearoyl-[acp] + NADPH <-> 3-Hydroxyoctadecanoyl-[acp] + NADP(+) | intracellular | 1.1.1.100 | Psesu_1574 or Psesu_2003 or Psesu_2788 | -
R07759 | H(+) + 3-oxooctadecanoyl-CoA(4-) + NADPH <-> 3-hydroxyoctadecanoyl-CoA(4-) + NADP(+) | intracellular | 1.1.1.-, 1.1.1.211, 1.1.1.330 | Psesu_1574 or Psesu_2003 or Psesu_2788 | -
R07762 | CO(2) + 3-Oxostearoyl-[acp] + holo-[acyl-carrier protein] <-> carboxyacetyl-[acyl-carrier protein] + palmitoyl-[acyl-carrier protein] | intracellular | 2.3.1.179, 2.3.1.199, 2.3.1.41 | Psesu_2001 or Psesu_2479 or Psesu_2784 | -
R07951 | H2O + (2E,6Z,9Z,12Z,15Z,18Z)-Tetracosahexa-2,6,9,12,15,18-enoyl-CoA <-> (6Z,9Z,12Z,15Z,18Z)-3-Hydroxytetracosapenta-6,9,12,15,18-enoyl-CoA | intracellular | 4.2.1.- | Psesu_1994 | -
Stearoyl-CoA hydrolase | H2O + stearoyl-CoA(4-) <-> H(+) + CoA + stearate | intracellular | 3.1.2.2, 3.1.2.20 | Psesu_2124 or Psesu_0737 | -
Palmitoyl-CoA hydrolase | H2O + palmitoyl-CoA <-> H(+) + palmitate + CoA | intracellular | 3.1.2.2, 3.1.2.22 | Psesu_2124 or Psesu_0737 or Psesu_1699 | -
Acyl-[acyl-carrier-protein],hydrogen-donor:oxygen oxidoreductase | Oleoyl-[acyl-carrier protein] + 2 H2O + an oxidized electron acceptor <-> Octadecanoyl-[acyl-carrier protein] + AH2 + dioxygen | intracellular | 1.14.19.2 | Psesu_2892 | -
steroyl-CoA,hydrogen-donor:oxygen oxidoreductase | 2 H(+) + 2 ferrocytochrome b5 + stearoyl-CoA(4-) + dioxygen <-> 2 ferricytochrome b5 + 2 H2O + oleoyl-CoA(4-) | intracellular | 1.14.19.1 | Psesu_2892 | -
Oleoyl-CoA hydrolase | H2O + oleoyl-CoA(4-) <-> H(+) + CoA + oleate | intracellular | 3.1.2.-, 3.1.2.2, 3.1.2.20 | Psesu_2124 or Psesu_0737 | -
R07935 | H2O + (2E,6Z,9Z,12Z,15Z,18Z,21Z)-Tetracosahepta-2,6,9,12,15,18,21-enoyl- CoA <-> (6Z,9Z,12Z,15Z,18Z,21Z)-3-Hydroxytetracosahexa-6,9,12,15,18,21- enoyl-CoA | intracellular | 4.2.1.-, 4.2.1.74 | Psesu_1994 | -

Subsystem: Biosynthesis of unsaturated fatty acids